Ubiquinone and other terpenoid-quinone biosynthesis in Fibrobacter succinogenes (strain ATCC 19169 / S85)
Subsystem of Path2Models BMID000000141210, a genome-scale metabolic model of Fibrobacter succinogenes (strain ATCC 19169 / S85). It holds 9 reactions and 8 genes.
The model assigns no subsystems; reactions are grouped by the KEGG pathway of their KEGG reaction, so a group may be only a fragment of its pathway. Arrows are two-way because the pipeline did not curate directions.

- H(+) + 4-Hydroxy-3-polyprenylbenzoate <=> CO(2) + 2-Polyprenylphenol in the intracellular. 4-hydroxy-3-polyprenylbenzoate carboxy-lyase (EC 4.1.1.-), encoded by Fisuc_0715 or Fisuc_1909.
- H(+) + 4-hydroxy-3-octaprenylbenzoate <=> CO(2) + 2-octaprenylphenol in the intracellular. 3-octaprenyl-4-hydroxybenzoate carboxy-lyase (EC 4.1.1.-), encoded by Fisuc_0715 or Fisuc_1909.
- H(+) + Phylloquinone + S-adenosyl-L-homocysteine <=> S-adenosyl-L-methionine + demethylphylloquinone in the intracellular. R06859 (EC 2.1.1.163), encoded by Fisuc_1908.
- H(+) + S-adenosyl-L-homocysteine + Menaquinone <=> S-adenosyl-L-methionine + 2-Demethylmenaquinone in the intracellular. S-adenosyl-L-methione:demethylmenaquinone methyltransferase (EC 2.1.1.163), encoded by Fisuc_1908.
- S-adenosyl-L-homocysteine + 2-Polyprenyl-3-methyl-6-methoxy-1,4-benzoquinone <=> S-adenosyl-L-methionine + 2-Polyprenyl-6-methoxy-1,4-benzoquinone in the intracellular. R08774 (EC 2.1.1.201), encoded by Fisuc_1908.
- H(+) + S-adenosyl-L-homocysteine + 2-Octaprenyl-3-methyl-6-methoxy-1,4-benzoquinone <=> S-adenosyl-L-methionine + 6-methoxy-2-octaprenyl-1,4-benzoquinone in the intracellular. methyltransferase (EC 2.1.1.163, 2.1.1.201), encoded by Fisuc_1908.
- 2-oxoglutarate + L-tyrosine zwitterion <=> 3-(4-hydroxyphenyl)pyruvate + L-glutamate in the intracellular. L-tyrosine:2-oxoglutarate aminotransferase (EC 2.6.1.1, 2.6.1.5, 2.6.1.57, 2.6.1.9), encoded by Fisuc_0116 or Fisuc_2279 or Fisuc_2564.
- H(+) + diphosphate(3-) + 4-Hydroxy-3-polyprenylbenzoate <=> 4-hydroxybenzoate + all-trans-Polyprenyl diphosphate in the intracellular. Polyisopentenylpyrolinate:4-hydroxybenzoate nonaprenyltransferase (EC 2.5.1.-, 2.5.1.39), encoded by Fisuc_0050 or Fisuc_1910.
- 4-hydroxybenzoate + all-trans-Octaprenyl diphosphate <=> diphosphate(3-) + 4-hydroxy-3-octaprenylbenzoate in the intracellular. all-trans-octaprenyl-diphosphate:4-hydroxybenzoate 3-octaprenyltransferase (EC 2.5.1.-, 2.5.1.39), encoded by Fisuc_0050 or Fisuc_1910.

Genes: Fisuc_0715, Fisuc_1909, Fisuc_0050, Fisuc_1910, Fisuc_1908, Fisuc_0116, Fisuc_2279, Fisuc_2564